One subsystem of iCre1355_auto (FarukEfe/McMasterU-iGEM-2025-Modelling), a genome-scale metabolic model of Chlamydomonas reinhardtii: 6 reactions and 30 genes.

1. glucose-1-phosphate adenylyltransferase (chloroplast), EC 2.7.7.27
   ATP + D-Glucose 1-phosphate => ADPglucose + Diphosphate  (chloroplast)
   Genes: (Cre13.g567950.t1.2 or Cre07.g331300.t1.2 or Cre16.g683450.t1.2) and Cre03.g188250.t1.2

2. starch synthase (300 glc units) (chloroplast)
   300 ADPglucose + H2O => 300 ADP + 300 H+ + starch n=300 repeat units (80 repeat units amylose, 220 repeat units amylopectin, corresponds to maize starch)  (chloroplast)
   Genes: (Cre06.g289850.t1.1 or Cre06.g270100.t1.1 or Cre10.g444700.t1.1) and (Cre12.g521700.t1.2 or Cre03.g185250.t1.2 or Cre16.g665800.t1.2 or Cre16.g663850.t1.1 or Cre06.g282000.t1.1 or Cre06.g282000.t2.1 or Cre13.g579598.t1.1 or Cre13.g579598.t2.1 or Cre13.g579582.t1.1 or Cre04.g215150.t1.2 or Cre04.g215150.t2.1)

3. degradation of starch300 by phosphorylase, amylase, dextrinase, maltase (chloroplast), 1:5 glc-A:g1p (dark-dep rxn)
   49 H2O + 250 Phosphate + starch n=300 repeat units (80 repeat units amylose, 220 repeat units amylopectin, corresponds to maize starch) => 250 D-Glucose 1-phosphate + 50 alpha-D-glucose  (chloroplast)
   Genes: Cre03.g194700.t1.1 and (Cre07.g336950.t1.1 or Cre12.g552200.t1.2) and (Cre11.g476650.t1.1 or Cre03.g207713.t1.1) and (Cre08.g385500.t1.2 or Cre08.g385500.t2.1 or Cre08.g362450.t1.2 or Cre08.g384750.t1.1) and (Cre06.g307150.t1.1 or Cre06.g270350.t1.1 or Cre01.g044100.t1.2) Closed in the default model.

4. degradation of starch300 by phosphorylase, amylase, dextrinase, maltase (chloroplast), 1:5 glc-B:g1p (dark-dep rxn)
   49 H2O + 250 Phosphate + starch n=300 repeat units (80 repeat units amylose, 220 repeat units amylopectin, corresponds to maize starch) => 250 D-Glucose 1-phosphate + 50 beta-D-glucose  (chloroplast)
   Genes: Cre03.g194700.t1.1 and (Cre07.g336950.t1.1 or Cre12.g552200.t1.2) and (Cre11.g476650.t1.1 or Cre03.g207713.t1.1) and (Cre08.g385500.t1.2 or Cre08.g385500.t2.1 or Cre08.g362450.t1.2 or Cre08.g384750.t1.1) and (Cre06.g307150.t1.1 or Cre06.g270350.t1.1 or Cre01.g044100.t1.2) Closed in the default model.

5. degradation of starch300 by phosphorylase, amylase, dextrinase, maltase (chloroplast), 1:3 glc-A:g1p (light-dep rxn)
   74 H2O + 225 Phosphate + starch n=300 repeat units (80 repeat units amylose, 220 repeat units amylopectin, corresponds to maize starch) => 225 D-Glucose 1-phosphate + 75 alpha-D-glucose  (chloroplast)
   Genes: Cre03.g194700.t1.1 and (Cre07.g336950.t1.1 or Cre12.g552200.t1.2) and (Cre11.g476650.t1.1 or Cre03.g207713.t1.1) and (Cre08.g385500.t1.2 or Cre08.g385500.t2.1 or Cre08.g362450.t1.2 or Cre08.g384750.t1.1) and (Cre06.g307150.t1.1 or Cre06.g270350.t1.1 or Cre01.g044100.t1.2)

6. degradation of starch300 by phosphorylase, amylase, dextrinase, maltase (chloroplast), 1:3 glc-B:g1p (light-dep rxn)
   74 H2O + 225 Phosphate + starch n=300 repeat units (80 repeat units amylose, 220 repeat units amylopectin, corresponds to maize starch) => 225 D-Glucose 1-phosphate + 75 beta-D-glucose  (chloroplast)
   Genes: Cre03.g194700.t1.1 and (Cre07.g336950.t1.1 or Cre12.g552200.t1.2) and (Cre11.g476650.t1.1 or Cre03.g207713.t1.1) and (Cre08.g385500.t1.2 or Cre08.g385500.t2.1 or Cre08.g362450.t1.2 or Cre08.g384750.t1.1) and (Cre06.g307150.t1.1 or Cre06.g270350.t1.1 or Cre01.g044100.t1.2)

Genes: Cre13.g567950.t1.2, Cre07.g331300.t1.2, Cre16.g683450.t1.2, Cre03.g188250.t1.2, Cre03.g194700.t1.1, Cre07.g336950.t1.1, Cre12.g552200.t1.2, Cre11.g476650.t1.1, Cre03.g207713.t1.1, Cre08.g385500.t1.2, Cre08.g385500.t2.1, Cre08.g362450.t1.2, Cre08.g384750.t1.1, Cre06.g307150.t1.1, Cre06.g270350.t1.1, Cre01.g044100.t1.2, Cre06.g289850.t1.1, Cre06.g270100.t1.1, Cre10.g444700.t1.1, Cre12.g521700.t1.2, Cre03.g185250.t1.2, Cre16.g665800.t1.2, Cre16.g663850.t1.1, Cre06.g282000.t1.1, Cre06.g282000.t2.1, Cre13.g579598.t1.1, Cre13.g579598.t2.1, Cre13.g579582.t1.1, Cre04.g215150.t1.2, Cre04.g215150.t2.1

Subsystem: Starch metabolism